Bile acid metabolism in Aeromonas dhakensis 173
Subsystem of AGORA2 Aeromonas dhakensis 173, a genome-scale metabolic model of Aeromonas dhakensis 173, version 2.01. It holds 3 reactions and 2 genes.

- Glycodeoxycholic Acid + H2O → deoxycholic acid + Glycine + H+ in the periplasm. Glycodeoxycholate hydrolysis by bile salt hydrolase (EC 3.5.1.24), periplasmatic, no gene assigned.
- 3alpha,7alpha,12alpha,24-Tetrahydroxy-5beta-cholestanoyl-CoA + NAD+ ⇌ 3alpha,7alpha,12alpha-trihydroxy-24-oxo-5beta-cholestan-26-oyl-CoA(4-) + H+ + NADH in the cytosol. rxn03289, encoded by F879_RS0121510 or F879_RS0118445.
- H2O + Taurodeoxycholic acid → deoxycholic acid + Taurine in the periplasm. Taurodeoxycholate hydrolysis by bile salt hydrolase (EC 3.5.1.24), periplasmatic, no gene assigned.